Linoleate metabolism in Homo sapiens
Subsystem of ecModel (SysBioChalmers/EnzymeConstrained_humanModels), a genome-scale metabolic model of Homo sapiens. It holds 60 reactions and 13 genes.

1. (arm) (arm_HMR_2441)
   13(S)-HPODE + H+ + NADPH -> pmet_HMR_2441  (cytosol)
   Genes: GPX7 or PRDX6 or GPX8 or GPX4 or GPX3 or GPX1

2. (No1) (HMR_2441No1)
   4.1459e-07 prot_Q96SL4 [extracellular] + pmet_HMR_2441 [cytosol] -> 13(S)-HODE [cytosol] + H2O [cytosol] + NADP+ [cytosol]
   Genes: GPX7

3. (No2) (HMR_2441No2)
   1.3275e-08 prot_P30041 [extracellular] + pmet_HMR_2441 [cytosol] -> 13(S)-HODE [cytosol] + H2O [cytosol] + NADP+ [cytosol]
   Genes: PRDX6

4. (No3) (HMR_2441No3)
   4.1459e-07 prot_Q8TED1 [extracellular] + pmet_HMR_2441 [cytosol] -> 13(S)-HODE [cytosol] + H2O [cytosol] + NADP+ [cytosol]
   Genes: GPX8

5. (No4) (HMR_2441No4)
   3.0525e-06 prot_P36969 [extracellular] + pmet_HMR_2441 [cytosol] -> 13(S)-HODE [cytosol] + H2O [cytosol] + NADP+ [cytosol]
   Genes: GPX4

6. (No5) (HMR_2441No5)
   4.1459e-07 prot_P22352 [extracellular] + pmet_HMR_2441 [cytosol] -> 13(S)-HODE [cytosol] + H2O [cytosol] + NADP+ [cytosol]
   Genes: GPX3

7. (No6) (HMR_2441No6)
   4.1459e-07 prot_P07203 [extracellular] + pmet_HMR_2441 [cytosol] -> 13(S)-HODE [cytosol] + H2O [cytosol] + NADP+ [cytosol]
   Genes: GPX1

8. (arm) (arm_HMR_2455)
   H+ + linoleate + NADPH + O2 -> pmet_HMR_2455  (cytosol)
   Genes: CYP2J2 or CYP2U1 or CYP2S1 or CYP4F11

9. (No1) (HMR_2455No1)
   pmet_HMR_2455 [cytosol] + 2.1786e-05 prot_P51589 [extracellular] -> 9(10)-EpOME [cytosol] + H2O [cytosol] + NADP+ [cytosol]
   Genes: CYP2J2

10. (arm) (arm_HMR_2459)
   9(10)-EpOME + H2O -> pmet_HMR_2459  (cytosol)
   Genes: EPHX2 or EPHX1

11. (No1) (HMR_2459No1)
   pmet_HMR_2459 [cytosol] + 5.5556e-05 prot_P34913 [extracellular] -> 9,10-hydroxyoctadec-12(Z)-enoate [cytosol]
   Genes: EPHX2

12. (reversible) (arm) (arm_HMR_2459_REV)
   9,10-hydroxyoctadec-12(Z)-enoate -> pmet_HMR_2459_REV  (cytosol)
   Genes: EPHX2 or EPHX1

13. (reversible) (No1) (HMR_2459_REVNo1)
   5.5556e-05 prot_P34913 [extracellular] + pmet_HMR_2459_REV [cytosol] -> 9(10)-EpOME [cytosol] + H2O [cytosol]
   Genes: EPHX2

14. (reversible) (No2) (HMR_2459_REVNo2)
   0.00020745 prot_P07099 [extracellular] + pmet_HMR_2459_REV [cytosol] -> 9(10)-EpOME [cytosol] + H2O [cytosol]
   Genes: EPHX1

15. (reversible) (No1) (HMR_2463_REVNo1)
   9,10-hydroxyoctadec-12(Z)-enoate [cytosol] + UDP-glucuronate [cytosol] + 1.9399e-07 prot_P16662 [extracellular] -> 10-hydroxy-octadec-(12Z)-enoate-9-beta-D-glucuronide [cytosol] + H+ [cytosol] + UDP [cytosol]
   Genes: UGT2B7

16. (No1) (HMR_2463No1)
   10-hydroxy-octadec-(12Z)-enoate-9-beta-D-glucuronide [cytosol] + H+ [cytosol] + UDP [cytosol] + 1.9399e-07 prot_P16662 [extracellular] -> 9,10-hydroxyoctadec-12(Z)-enoate [cytosol] + UDP-glucuronate [cytosol]
   Genes: UGT2B7

17. (No1) (HMR_2467No1)
   12,13-hydroxyoctadec-9(z)-enoate [cytosol] + UDP-glucuronate [cytosol] + 1.9399e-07 prot_P16662 [extracellular] -> 12-hydroxy-13-O-D-glucuronoside-octadec-(9Z)-enoate [cytosol] + H+ [cytosol] + UDP [cytosol]
   Genes: UGT2B7

18. (reversible) (No1) (HMR_2467_REVNo1)
   12-hydroxy-13-O-D-glucuronoside-octadec-(9Z)-enoate [cytosol] + H+ [cytosol] + UDP [cytosol] + 1.9399e-07 prot_P16662 [extracellular] -> 12,13-hydroxyoctadec-9(z)-enoate [cytosol] + UDP-glucuronate [cytosol]
   Genes: UGT2B7

19. (No1) (HMR_2469No1)
   12,13-hydroxyoctadec-9(z)-enoate [cytosol] + UDP-glucuronate [cytosol] + 1.9399e-07 prot_P16662 [extracellular] -> 12-O-D-glucuronoside-13-hydroxyoctadec-(9Z)-enoate [cytosol] + H+ [cytosol] + UDP [cytosol]
   Genes: UGT2B7

20. (reversible) (No1) (HMR_2469_REVNo1)
   12-O-D-glucuronoside-13-hydroxyoctadec-(9Z)-enoate [cytosol] + H+ [cytosol] + UDP [cytosol] + 1.9399e-07 prot_P16662 [extracellular] -> 12,13-hydroxyoctadec-9(z)-enoate [cytosol] + UDP-glucuronate [cytosol]
   Genes: UGT2B7

21. (reversible) (arm) (arm_HMR_2465_REV)
   12,13-hydroxyoctadec-9(z)-enoate -> pmet_HMR_2465_REV  (cytosol)
   Genes: EPHX2 or EPHX1

22. (reversible) (No1) (HMR_2465_REVNo1)
   5.5556e-05 prot_P34913 [extracellular] + pmet_HMR_2465_REV [cytosol] -> 12(13)-EpOME [cytosol] + H2O [cytosol]
   Genes: EPHX2

23. (arm) (arm_HMR_2465)
   12(13)-EpOME + H2O -> pmet_HMR_2465  (cytosol)
   Genes: EPHX2 or EPHX1

24. (No1) (HMR_2465No1)
   5.5556e-05 prot_P34913 [extracellular] + pmet_HMR_2465 [cytosol] -> 12,13-hydroxyoctadec-9(z)-enoate [cytosol]
   Genes: EPHX2

25. (No2) (HMR_2465No2)
   0.00020745 prot_P07099 [extracellular] + pmet_HMR_2465 [cytosol] -> 12,13-hydroxyoctadec-9(z)-enoate [cytosol]
   Genes: EPHX1

26. (reversible) (No2) (HMR_2465_REVNo2)
   0.00020745 prot_P07099 [extracellular] + pmet_HMR_2465_REV [cytosol] -> 12(13)-EpOME [cytosol] + H2O [cytosol]
   Genes: EPHX1

27. (No2) (HMR_2459No2)
   pmet_HMR_2459 [cytosol] + 0.00020745 prot_P07099 [extracellular] -> 9,10-hydroxyoctadec-12(Z)-enoate [cytosol]
   Genes: EPHX1

28. (No2) (HMR_2455No2)
   pmet_HMR_2455 [cytosol] + 2.1786e-05 prot_Q7Z449 [extracellular] -> 9(10)-EpOME [cytosol] + H2O [cytosol] + NADP+ [cytosol]
   Genes: CYP2U1

29. (No3) (HMR_2455No3)
   pmet_HMR_2455 [cytosol] + 2.1786e-05 prot_Q96SQ9 [extracellular] -> 9(10)-EpOME [cytosol] + H2O [cytosol] + NADP+ [cytosol]
   Genes: CYP2S1

30. (No4) (HMR_2455No4)
   pmet_HMR_2455 [cytosol] + 0.0006065 prot_Q9HBI6 [extracellular] -> 9(10)-EpOME [cytosol] + H2O [cytosol] + NADP+ [cytosol]
   Genes: CYP4F11

31. (arm) (arm_HMR_2456)
   H+ + linoleate + NADPH + O2 -> pmet_HMR_2456  (endoplasmic reticulum)
   Genes: CYP2J2 or CYP2U1 or CYP2S1 or CYP4F11

32. (No1) (HMR_2456No1)
   2.1786e-05 prot_P51589 [extracellular] + pmet_HMR_2456 [endoplasmic reticulum] -> 9(10)-EpOME [endoplasmic reticulum] + H2O [endoplasmic reticulum] + NADP+ [endoplasmic reticulum]
   Genes: CYP2J2

33. (arm) (arm_HMR_2460)
   9(10)-EpOME + H2O -> pmet_HMR_2460  (endoplasmic reticulum)
   Genes: EPHX2 or EPHX1

34. (No1) (HMR_2460No1)
   5.5556e-05 prot_P34913 [extracellular] + pmet_HMR_2460 [endoplasmic reticulum] -> 9,10-hydroxyoctadec-12(Z)-enoate [endoplasmic reticulum]
   Genes: EPHX2

35. (No1) (HMR_2464No1)
   9,10-hydroxyoctadec-12(Z)-enoate [endoplasmic reticulum] + UDP-glucuronate [endoplasmic reticulum] + 1.9399e-07 prot_P16662 [extracellular] -> 10-hydroxy-octadec-(12Z)-enoate-9-beta-D-glucuronide [endoplasmic reticulum] + H+ [endoplasmic reticulum] + UDP [endoplasmic reticulum]
   Genes: UGT2B7

36. (reversible) (arm) (arm_HMR_2460_REV)
   9,10-hydroxyoctadec-12(Z)-enoate -> pmet_HMR_2460_REV  (endoplasmic reticulum)
   Genes: EPHX2 or EPHX1

37. (reversible) (No1) (HMR_2460_REVNo1)
   5.5556e-05 prot_P34913 [extracellular] + pmet_HMR_2460_REV [endoplasmic reticulum] -> 9(10)-EpOME [endoplasmic reticulum] + H2O [endoplasmic reticulum]
   Genes: EPHX2

38. (reversible) (No2) (HMR_2460_REVNo2)
   0.00020745 prot_P07099 [extracellular] + pmet_HMR_2460_REV [endoplasmic reticulum] -> 9(10)-EpOME [endoplasmic reticulum] + H2O [endoplasmic reticulum]
   Genes: EPHX1

39. (No2) (HMR_2460No2)
   0.00020745 prot_P07099 [extracellular] + pmet_HMR_2460 [endoplasmic reticulum] -> 9,10-hydroxyoctadec-12(Z)-enoate [endoplasmic reticulum]
   Genes: EPHX1

40. (No2) (HMR_2456No2)
   2.1786e-05 prot_Q7Z449 [extracellular] + pmet_HMR_2456 [endoplasmic reticulum] -> 9(10)-EpOME [endoplasmic reticulum] + H2O [endoplasmic reticulum] + NADP+ [endoplasmic reticulum]
   Genes: CYP2U1

41. (No3) (HMR_2456No3)
   2.1786e-05 prot_Q96SQ9 [extracellular] + pmet_HMR_2456 [endoplasmic reticulum] -> 9(10)-EpOME [endoplasmic reticulum] + H2O [endoplasmic reticulum] + NADP+ [endoplasmic reticulum]
   Genes: CYP2S1

42. (No4) (HMR_2456No4)
   0.0006065 prot_Q9HBI6 [extracellular] + pmet_HMR_2456 [endoplasmic reticulum] -> 9(10)-EpOME [endoplasmic reticulum] + H2O [endoplasmic reticulum] + NADP+ [endoplasmic reticulum]
   Genes: CYP4F11

43. (arm) (arm_HMR_2457)
   H+ + linoleate + NADPH + O2 -> pmet_HMR_2457  (cytosol)
   Genes: CYP2J2 or CYP2U1 or CYP2S1 or CYP4F11

44. (No1) (HMR_2457No1)
   2.1786e-05 prot_P51589 [extracellular] + pmet_HMR_2457 [cytosol] -> 12(13)-EpOME [cytosol] + H2O [cytosol] + NADP+ [cytosol]
   Genes: CYP2J2

45. (No2) (HMR_2457No2)
   2.1786e-05 prot_Q7Z449 [extracellular] + pmet_HMR_2457 [cytosol] -> 12(13)-EpOME [cytosol] + H2O [cytosol] + NADP+ [cytosol]
   Genes: CYP2U1

46. (No3) (HMR_2457No3)
   2.1786e-05 prot_Q96SQ9 [extracellular] + pmet_HMR_2457 [cytosol] -> 12(13)-EpOME [cytosol] + H2O [cytosol] + NADP+ [cytosol]
   Genes: CYP2S1

47. (No4) (HMR_2457No4)
   0.0006065 prot_Q9HBI6 [extracellular] + pmet_HMR_2457 [cytosol] -> 12(13)-EpOME [cytosol] + H2O [cytosol] + NADP+ [cytosol]
   Genes: CYP4F11

48. (arm) (arm_HMR_2458)
   H+ + linoleate + NADPH + O2 -> pmet_HMR_2458  (endoplasmic reticulum)
   Genes: CYP2J2 or CYP2U1 or CYP2S1 or CYP4F11

49. (No1) (HMR_2458No1)
   2.1786e-05 prot_P51589 [extracellular] + pmet_HMR_2458 [endoplasmic reticulum] -> 12(13)-EpOME [endoplasmic reticulum] + H2O [endoplasmic reticulum] + NADP+ [endoplasmic reticulum]
   Genes: CYP2J2

50. (arm) (arm_HMR_2466)
   12(13)-EpOME + H2O -> pmet_HMR_2466  (endoplasmic reticulum)
   Genes: EPHX2 or EPHX1

51. (No1) (HMR_2466No1)
   5.5556e-05 prot_P34913 [extracellular] + pmet_HMR_2466 [endoplasmic reticulum] -> 12,13-hydroxyoctadec-9(z)-enoate [endoplasmic reticulum]
   Genes: EPHX2

52. (No1) (HMR_2468No1)
   12,13-hydroxyoctadec-9(z)-enoate [endoplasmic reticulum] + UDP-glucuronate [endoplasmic reticulum] + 1.9399e-07 prot_P16662 [extracellular] -> 12-hydroxy-13-O-D-glucuronoside-octadec-(9Z)-enoate [endoplasmic reticulum] + H+ [endoplasmic reticulum] + UDP [endoplasmic reticulum]
   Genes: UGT2B7

53. (No1) (HMR_2470No1)
   12,13-hydroxyoctadec-9(z)-enoate [endoplasmic reticulum] + UDP-glucuronate [endoplasmic reticulum] + 1.9399e-07 prot_P16662 [extracellular] -> 12-O-D-glucuronoside-13-hydroxyoctadec-(9Z)-enoate [endoplasmic reticulum] + H+ [endoplasmic reticulum] + UDP [endoplasmic reticulum]
   Genes: UGT2B7

54. (reversible) (arm) (arm_HMR_2466_REV)
   12,13-hydroxyoctadec-9(z)-enoate -> pmet_HMR_2466_REV  (endoplasmic reticulum)
   Genes: EPHX2 or EPHX1

55. (reversible) (No1) (HMR_2466_REVNo1)
   5.5556e-05 prot_P34913 [extracellular] + pmet_HMR_2466_REV [endoplasmic reticulum] -> 12(13)-EpOME [endoplasmic reticulum] + H2O [endoplasmic reticulum]
   Genes: EPHX2

56. (reversible) (No2) (HMR_2466_REVNo2)
   0.00020745 prot_P07099 [extracellular] + pmet_HMR_2466_REV [endoplasmic reticulum] -> 12(13)-EpOME [endoplasmic reticulum] + H2O [endoplasmic reticulum]
   Genes: EPHX1

57. (No2) (HMR_2466No2)
   0.00020745 prot_P07099 [extracellular] + pmet_HMR_2466 [endoplasmic reticulum] -> 12,13-hydroxyoctadec-9(z)-enoate [endoplasmic reticulum]
   Genes: EPHX1

58. (No2) (HMR_2458No2)
   2.1786e-05 prot_Q7Z449 [extracellular] + pmet_HMR_2458 [endoplasmic reticulum] -> 12(13)-EpOME [endoplasmic reticulum] + H2O [endoplasmic reticulum] + NADP+ [endoplasmic reticulum]
   Genes: CYP2U1

59. (No3) (HMR_2458No3)
   2.1786e-05 prot_Q96SQ9 [extracellular] + pmet_HMR_2458 [endoplasmic reticulum] -> 12(13)-EpOME [endoplasmic reticulum] + H2O [endoplasmic reticulum] + NADP+ [endoplasmic reticulum]
   Genes: CYP2S1

60. (No4) (HMR_2458No4)
   0.0006065 prot_Q9HBI6 [extracellular] + pmet_HMR_2458 [endoplasmic reticulum] -> 12(13)-EpOME [endoplasmic reticulum] + H2O [endoplasmic reticulum] + NADP+ [endoplasmic reticulum]
   Genes: CYP4F11

Genes: GPX7, PRDX6, GPX8, GPX4, GPX3, GPX1, CYP2J2, CYP2U1, CYP2S1, CYP4F11, EPHX2, EPHX1, UGT2B7